Peptide metabolism in Staphylococcus aureus HI111
Subsystem of AGORA2 Staphylococcus aureus HI111, a genome-scale metabolic model of Staphylococcus aureus HI111, version 2.01. It holds 18 reactions and 3 genes.

1. Hydrolysis of L-alanyl-L-aspartate (ALAASP1c), EC 3.4.11.23
   L-alanyl-L-aspartate + H2O ⇌ L-alanine + L-aspartate  (cytosol)
   Genes: SW9_RS12160 or SW9_RS07035 or SW9_RS10265

2. Hydrolysis of L-alanyl-L-glutamine (ALAGLN1c), EC 3.4.11.23
   L-alanyl-L-glutamine + H2O ⇌ L-alanine + L-glutamine  (cytosol)
   Genes: SW9_RS12160 or SW9_RS07035 or SW9_RS10265

3. Hydrolysis of L-alanyl-L-glutamate (ALAGLU1c), EC 3.4.11.23
   L-alanyl-L-glutamate + H2O ⇌ L-alanine + L-glutamate  (cytosol)
   Genes: SW9_RS12160 or SW9_RS07035 or SW9_RS10265

4. Hydrolysis of L-alanylglycine (ALAGLY1c), EC 3.4.11.23
   L-alanylglycine + H2O ⇌ L-alanine + Glycine  (cytosol)
   Genes: SW9_RS12160 or SW9_RS07035 or SW9_RS10265

5. Hydrolysis of L-alanyl-L-histidine (ALAHIS1c), EC 3.4.11.23
   L-alanyl-L-histidine + H2O ⇌ L-alanine + L-histidine  (cytosol)
   Genes: SW9_RS12160 or SW9_RS07035 or SW9_RS10265

6. Hydrolysis of L-alanyl-L-leucine (ALALEU1c), EC 3.4.11.23
   L-alanyl-L-leucine + H2O ⇌ L-alanine + L-leucine  (cytosol)
   Genes: SW9_RS12160 or SW9_RS07035 or SW9_RS10265

7. Hydrolysis of L-alanyl-L-threonine (ALATHR1c), EC 3.4.11.23
   L-alanyl-L-threonine + H2O ⇌ L-alanine + L-threonine  (cytosol)
   Genes: SW9_RS12160 or SW9_RS07035 or SW9_RS10265

8. Hydrolysis of L-methionyl-L-alanine (METALA1c), EC 3.4.11.23
   H2O + L-methionyl-L-alanine ⇌ L-alanine + L-methionine  (cytosol)
   Genes: SW9_RS12160 or SW9_RS07035 or SW9_RS10265

9. Hydrolysis of Glycyl-L-methionine (GLYMET1c), EC 3.4.11.23
   Glycyl-L-methionine + H2O ⇌ Glycine + L-methionine  (cytosol)
   Genes: SW9_RS12160 or SW9_RS07035 or SW9_RS10265

10. Hydrolysis of Glycyl-L-asparagine (GLYASN1c), EC 3.4.11.23
   Glycyl-L-asparagine + H2O ⇌ L-asparagine + Glycine  (cytosol)
   Genes: SW9_RS12160 or SW9_RS07035 or SW9_RS10265

11. Hydrolysis of Glycyl-L-aspartate (GLYASP1c), EC 3.4.11.23
   Glycyl-L-aspartate + H2O ⇌ L-aspartate + Glycine  (cytosol)
   Genes: SW9_RS12160 or SW9_RS07035 or SW9_RS10265

12. Hydrolysis of Glycyl-L-glutamine (GLYGLN1c), EC 3.4.11.23
   Glycyl-L-glutamine + H2O ⇌ L-glutamine + Glycine  (cytosol)
   Genes: SW9_RS12160 or SW9_RS07035 or SW9_RS10265

13. Hydrolysis of Glycyl-L-glutamate (GLYGLU1c), EC 3.4.11.23
   Glycyl-L-glutamate + H2O ⇌ L-glutamate + Glycine  (cytosol)
   Genes: SW9_RS12160 or SW9_RS07035 or SW9_RS10265

14. Hydrolysis of Glycylleucine (GLYLEUHYDROc), EC 3.4.11.2
   Glycylleucine + H2O ⇌ Glycine + L-leucine  (cytosol)
   Genes: SW9_RS12160 or SW9_RS07035 or SW9_RS10265

15. Hydrolysis of Glycylphenylalanine (GLYPHEHYc), EC 3.4.11.2
   Glycylphenylalanine + H2O ⇌ Glycine + L-phenylalanine  (cytosol)
   Genes: SW9_RS12160 or SW9_RS07035 or SW9_RS10265

16. Hydrolysis of Prolylglycine (GLYPROPRO1c), EC 3.4.13.18
   Glycylproline + H2O ⇌ Glycine + L-proline  (cytosol)
   Genes: SW9_RS12160 or SW9_RS07035 or SW9_RS10265

17. Hydrolysis of Glycyl-L-tyrosine (GLYTYR1c), EC 3.4.11.23
   Glycyl-L-tyrosine + H2O ⇌ Glycine + L-tyrosine  (cytosol)
   Genes: SW9_RS12160 or SW9_RS07035 or SW9_RS10265

18. Gly-Cys aminopeptidase (AMPTASEGC)
   Gly-Cys + H2O → L-cysteine + Glycine  (cytosol)
   Genes: SW9_RS12160 or SW9_RS07035 or SW9_RS10265